Generated by homology with MetaCyc database (JunGeng/Microbiota-D3): ppGpp biosynthesis
Organism: Odoribacter splanchnicus DSM 20712
4 reactions and 2 genes.

1. GTP pyrophosphokinase, EC 2.7.6.5
   ATP + GTP -> AMP + pppGpp  (system)
   Genes: WP_041557181.1

2. guanosine 3'-diphosphate 5'-triphosphate 3'-diphosphatase, EC 3.1.7.2
   pppGpp + H2O -> GTP + diphosphate + H+  (system)
   Genes: CKW01_RS10950
   Evidence: PMID 365225

3. GDP diphosphokinase;GDP pyrophosphokinase, EC 2.7.6.5
   ATP + GDP -> AMP + ppGpp  (system)
   Genes: CKW01_RS10950 or WP_041557181.1

4. guanosine-3',5'-bis(diphosphate) 3'-diphosphatase, EC 3.1.7.2
   ppGpp + H2O -> GDP + diphosphate + H+  (system)
   Genes: CKW01_RS10950

Genes: WP_041557181.1, CKW01_RS10950